AGORA 1.03 Ruminococcus bicirculans 80/3: Cholesterol metabolism
Organism: Ruminococcus bicirculans 80/3
3 reactions and 2 genes.

1. Dimethylallyltranstransferase (DMATT), EC 2.5.1.1
   Dimethylallyl diphosphate + Isopentenyl diphosphate → Geranyl diphosphate + Diphosphate  (cytosol)
   Genes: 1160721.6.peg.1260 and unknown genes

2. Geranyltranstransferase (GRTT), EC 2.5.1.10
   Geranyl diphosphate + Isopentenyl diphosphate → Farnesyl diphosphate + Diphosphate  (cytosol)
   Genes: 1160721.6.peg.1260 and unknown genes

3. Farnesyltranstransferase (FRTT), EC 2.5.1.29
   Farnesyl diphosphate + Isopentenyl diphosphate → 2-trans,6-trans,10-trans-geranylgeranyl diphosphate(3-) + Diphosphate  (cytosol)
   Genes: 1160721.6.peg.2550